# Amino sugar and nucleotide sugar metabolism - Wolbachia endosymbiont of Zygogramma bicolorata
KEGG pathway wenz00520
Organism: Wolbachia endosymbiont of Zygogramma bicolorata (Prokaryotes > Bacteria > Alphaproteobacteria > Wolbachia)
The steps and any description are KEGG's general ones. This genome's genes are matched to them by orthology.
Only part of this genome's gene assignments is listed here.
Class: Metabolism > Glycan biosynthesis and metabolism

UDP-MurNAc biosynthesis, Fru-6P => UDP-MurNAc (module M00995, partly present):
(1) D-Fructose 6-phosphate => D-Glucosamine 6-phosphate. L-Glutamine + D-Fructose 6-phosphate <=> L-Glutamate + D-Glucosamine 6-phosphate (R00768, EC 2.6.1.16). Catalysed by glutamine---fructose-6-phosphate transaminase (isomerizing): glmS (WKH12_00690).
(2) D-Glucosamine 6-phosphate <=> alpha-D-Glucosamine 1-phosphate. Reaction R02060.
(3) alpha-D-Glucosamine 1-phosphate => N-Acetyl-alpha-D-glucosamine 1-phosphate. Acetyl-CoA + alpha-D-Glucosamine 1-phosphate <=> CoA + N-Acetyl-alpha-D-glucosamine 1-phosphate (R05332, EC 2.3.1.157). Catalysed by bifunctional UDP-N-acetylglucosamine pyrophosphorylase / glucosamine-1-phosphate N-acetyltransferase: glmU (WKH12_01645).
(4) N-Acetyl-alpha-D-glucosamine 1-phosphate => UDP-N-acetyl-alpha-D-glucosamine. UTP + N-Acetyl-alpha-D-glucosamine 1-phosphate <=> Diphosphate + UDP-N-acetyl-alpha-D-glucosamine (R00416, EC 2.7.7.23). Catalysed by bifunctional UDP-N-acetylglucosamine pyrophosphorylase / glucosamine-1-phosphate N-acetyltransferase: glmU.
(5) UDP-N-acetyl-alpha-D-glucosamine => UDP-N-acetyl-3-(1-carboxyvinyl)-D-glucosamine. Phosphoenolpyruvate + UDP-N-acetyl-alpha-D-glucosamine <=> UDP-N-acetyl-3-(1-carboxyvinyl)-D-glucosamine + Orthophosphate (R00660, EC 2.5.1.7). Catalysed by UDP-N-acetylglucosamine 1-carboxyvinyltransferase: murA (WKH12_03145).
(6) UDP-N-acetyl-3-(1-carboxyvinyl)-D-glucosamine => UDP-N-acetylmuramate. Reaction R03191 or R03192.
